AGORA2 Acinetobacter baumannii AB TG27335, a genome-scale metabolic model of Acinetobacter baumannii AB TG27335: subsystems with one or two reactions

- 1-Hydroxy-2-naphthoate + 2 proton + Nicotinamide adenine dinucleotide - reduced + O2 => 1,2-Naphthalenediol + Carbon dioxide + Water + Nicotinamide adenine dinucleotide in the cytosol. Salicylate hydroxylase (EC 1.14.13.1), encoded by B783_RS0114450.
- proton + Nicotinamide adenine dinucleotide - reduced + O2 + Salicylic acid, o-Hydroxybenzoic acid => Catechol + Carbon dioxide + Water + Nicotinamide adenine dinucleotide in the cytosol. salicylate,NADH:oxygen oxidoreductase (1-hydroxylating, decarboxylating) (EC 1.14.13.1), encoded by B783_RS0114450.
Subsystem: Polycyclic aromatic hydrocarbon degradation

- 3-hydroxypropanoyl-CoA(4-) <=> Water + acryloyl-CoA(4-) in the cytosol. 3-Hydroxypropionyl-CoA hydro-lyase, encoded by B783_RS0117935 or B783_RS0105510 or B783_RS0103105 or B783_RS0112520 or B783_RS0114935 or B783_RS0110695.
Subsystem: Carbon fixation pathways in prokaryotes

- 4-nitrophenyl phosphate(2-) + Water => proton + hydrogenphosphate + 4-Hydroxynitrobenzene, p-Nitrophenol in the cytosol. 4-Nitrophenyl phosphate phosphohydrolase (EC 3.1.3.1, 3.1.3.2, 3.1.3.41), encoded by B783_RS0103905.
Subsystem: Aminobenzoate degradation

- (2-Aminoethyl)phosphonate + Pyruvate => L-alanine + Phosphonoacetaldehyde in the cytosol. 2 aminoethylphosphonate pyruvate transaminase (EC 2.6.1.37), encoded by B783_RS0112485.
Subsystem: Phosphonate and phosphinate metabolism

- L-Arabinonate <=> 2-Dehydro-3-deoxy-L-pentonate + Water in the cytosol. L-Arabinonate hydro-lyase (EC 4.2.1.25), encoded by B783_RS0104830.
Subsystem: Ascorbate and aldarate metabolism

- dTTP + D-Glucose 1-phosphate + proton => dTDP-glucose(2-) + Diphosphate in the cytosol. Glucose-1-Phosphate Thymidylyltransferase (EC 2.7.7.24), no gene assigned.
- dTDP-glucose(2-) => dTDP-4-dehydro-6-deoxy-alpha-D-glucose(2-) + Water in the cytosol. DTDPglucose 4, 6-Dehydratase (EC 4.2.1.46), no gene assigned.
Subsystem: Nucleotide sugar metabolism

- D-Glucose 1-phosphate + proton + UTP <=> Diphosphate + UDPglucose in the cytosol. UTP-Glucose-1-Phosphate Uridylyltransferase (EC 2.7.7.9), encoded by B783_RS0115130.
- UDPglucose <=> UDP-D-galactose(2-) in the cytosol. UDPglucose 4-Epimerase (EC 5.1.3.2), encoded by B783_RS0102945 or B783_RS0115115.
Subsystem: Galactose metabolism

- L-Glutamyl-tRNA(Glu) + proton + Nicotinamide adenine dinucleotide phosphate - reduced => L-Glutamate 1-semialdehyde + Nicotinamide adenine dinucleotide phosphate + tRNA (Glu) in the cytosol. glutamyl-tRNA reductase (EC 1.2.1.70), encoded by B783_RS0100550.
- ATP + L-glutamate + tRNA (Glu) => AMP + L-Glutamyl-tRNA(Glu) + Diphosphate in the cytosol. Glutamyl-tRNA synthetase (EC 6.1.1.17), encoded by B783_RS0108140.
Subsystem: tRNA Charging

- Carbon dioxide + Water <=> proton + Bicarbonate in the cytosol. Carboxylic Acid Dissociation (EC 4.2.1.1), encoded by B783_RS0118150 or B783_RS0108015.
Subsystem: Miscellaneous

- Water + Isochorismate => 2,3-Dihydro-2,3-dihydroxybenzoate + Pyruvate in the cytosol. isochorismatase (EC 3.3.2.1), encoded by B783_RS0107600.
Subsystem: Biosynthesis of siderophore group nonribosomal peptides

- proton + Indolepyruvate <=> Carbon dioxide + indol-3-ylacetaldehyde in the cytosol. Indole-3-pyruvate decarboxylase (EC 4.1.1.43, 4.1.1.74), encoded by B783_RS0110215.
Subsystem: Transport, extracellular

- Water + Phosphonoacetaldehyde => Acetaldehyde + hydrogenphosphate in the cytosol. phosphonoacetaldehyde hydrolase (EC 3.11.1.1), encoded by B783_RS0112490.
Subsystem: Aminophosphonate metabolism

- Water + Diphosphate => proton + 2 hydrogenphosphate in the cytosol. Inorganic Diphosphatase (EC 3.6.1.1), encoded by B783_RS0108580.
Subsystem: Oxidative phosphorylation

- D-Glucose 6-phosphate + UDPglucose => proton + alpha,alpha-Trehalose 6-phosphate + UDP in the cytosol. alpha,alpha-trehalose-phosphate synthase (UDP-forming) (EC 2.4.1.15), encoded by B783_RS0100395.
- Water + alpha,alpha-Trehalose 6-phosphate => hydrogenphosphate + Trehalose in the cytosol. trehalose-phosphatase (EC 3.1.3.12), encoded by B783_RS0100400.
Subsystem: Starch and sucrose metabolism